One subsystem of 1952006.0 (lanl/friendlyNets), a genome-scale metabolic model of Lachnospiraceae bacterium UBA2886: 3 reactions.
The model file names no subsystems; reactions are grouped by the subsystem or pathway that their identifiers have in BiGG, VMH, KEGG or MetaCyc, so a group may be only a fragment of its pathway.

1. RXN-8629, EC 1.8.1.4
   DIHYDROLIPOYL-GCVH + NAD -> PROTEIN-LIPOYLLYSINE + NADH + H+  (cytosol)

2. glycine:H-protein-lipoyllysine oxidoreductase (decarboxylating, acceptor-amino-methylating), EC 1.4.4.2
   Glycine + H+ + PROTEIN-LIPOYLLYSINE -> CO2 + AMINOMETHYLDIHYDROLIPOYL-GCVH  (cytosol)

3. [protein]-8-S-aminomethyldihydrolipoyllysine:tetrahydrofolate aminomethyltransferase (ammonia-forming), EC 2.1.2.10
   AMINOMETHYLDIHYDROLIPOYL-GCVH + Tetrahydrofolate -> NH3 + 5-10-Methylenetetrahydrofolate + DIHYDROLIPOYL-GCVH  (cytosol)

Subsystem: glycine biosynthesis II